Vitamin B6 metabolism in Enterococcus faecium DO
Subsystem of 333849.47 (emmamglass/PATHGENN), a genome-scale metabolic model of Enterococcus faecium DO. It holds 6 reactions and 5 genes.
The model file names no subsystems; reactions are grouped by the subsystem or pathway that their identifiers have in BiGG, VMH, KEGG or MetaCyc, so a group may be only a fragment of its pathway.
Identifiers like rru:Rru_A1059 are KEGG genes, often of other species, which seem to stand in for this genome's matching genes.

- Pyridoxol + NADP <-> Pyridoxal + NADPH + H+ in the cytosol. PYRIDOXINE-4-DEHYDROGENASE-RXN (EC 1.1.1.65), encoded by rru:Rru_A1059 or bur:Bcep18194_B2855 or mrub:DEO27_013860.
- ATP + Pyridoxal <-> Pyridoxal phosphate + ADP + H+ in the cytosol. Rxnbwi-11.D (EC 2.7.1.35), encoded by efc:EFAU004_00919.
- 4-(Phosphonooxy)-threonine + NAD <-> 2-Amino-3-oxo-4-phosphonooxybutyrate + NADH + H+ in the cytosol. NAD-dependent threonine 4-phosphate dehydrogenase (EC 1.1.1.262), encoded by rhj:HZY79_12550.
- H+ + 2-Amino-3-oxo-4-phosphonooxybutyrate -> 3-Amino-2-oxopropyl phosphate + CO2 in the cytosol. rxn05116, encoded by rhj:HZY79_12550.
- ATP + Pyridoxol <-> Pyridoxine phosphate + ADP + H+ in the cytosol. 2.7.1.35 (Plastidal) (EC 2.7.1.-), encoded by efc:EFAU004_00919.
- PM + ATP <-> Pyridoxamine phosphate + ADP + H+ in the cytosol. 2.7.1.35 (Plastidal), encoded by efc:EFAU004_00919.